Bacteroides ovatus SD CC 2a (cgj-tang/MAMBO_MCMC_run): Tyrosine, Tryptophan, and Phenylalanine Metabolism
Organism: Bacteroides xylanisolvens SD CC 2a
20 reactions and 21 genes.
The model file names no subsystems; reactions are grouped by the subsystem or pathway that their identifiers have in BiGG, VMH, KEGG or MetaCyc, so a group may be only a fragment of its pathway.

reaction | equation | compartment | EC | gene rule | PMID
DDPA: 3-deoxy-D-arabino-heptulosonate 7-phosphate synthetase | D-Erythrose 4-phosphate + H2O + Phosphoenolpyruvate → 2-Dehydro-3-deoxy-D-arabino-heptonate 7-phosphate + phosphate | cytosol | 4.1.2.15 | 0000000.0.peg.3114 [g231] | -
DHQS: 3-dehydroquinate synthase | 2-Dehydro-3-deoxy-D-arabino-heptonate 7-phosphate → 3-Dehydroquinate + phosphate | cytosol | 4.2.3.4 | 0000000.0.peg.2254 [g253] | -
DHQTi: 3-dehydroquinate dehydratase, irreversible | 3-Dehydroquinate → 3-Dehydroshikimate + H2O | cytosol | 4.2.1.10 | 0000000.0.peg.4661 [g254] | -
SHK3Dr: shikimate dehydrogenase | 3-Dehydroshikimate + H+ + NADPH ⇌ NADP+ + Shikimate | cytosol | 1.1.1.25 | 0000000.0.peg.3296 [g690] | -
SHKK: shikimate kinase | ATP + Shikimate → ADP + H+ + Shikimate 5-phosphate | cytosol | 2.7.1.71 | 702444.3.peg.2096 [g691] | -
PSCVT: 3-phosphoshikimate 1-carboxyvinyltransferase | Phosphoenolpyruvate + Shikimate 5-phosphate ⇌ 5-O-(1-Carboxyvinyl)-3-phosphoshikimate + phosphate | cytosol | 2.5.1.19 | 702444.3.peg.3939 [g655] | -
CHORS: chorismate synthase | 5-O-(1-Carboxyvinyl)-3-phosphoshikimate → chorismate + phosphate | cytosol | 4.2.3.5 | 702444.3.peg.1108 [g199] | -
ANS: anthranilate synthase | chorismate + L-glutamine → anthranilate + L-glutamate(1-) + H+ + pyruvate | cytosol | 4.1.3.27 | 702444.3.peg.4188 [g113] and 702444.3.peg.4189 [g114] | -
ANPRT: anthranilate phosphoribosyltransferase | anthranilate + 5-Phospho-alpha-D-ribose 1-diphosphate → Diphosphate + N-(5-Phospho-D-ribosyl)anthranilate | cytosol | 2.4.2.18 | 702444.3.peg.4190 [g112] | -
PHETA1: phenylalanine transaminase | 2-Oxoglutarate + L-phenylalanine ⇌ L-glutamate(1-) + keto-phenylpyruvate | cytosol | 2.6.1.58 | 0000000.0.peg.3115 [g281] or (0000000.0.peg.3171 [g622] and 0000000.0.peg.3609 [g623]) | -
TYRTA: tyrosine transaminase | 2-Oxoglutarate + L-tyrosine ⇌ 3-(4-hydroxyphenyl)pyruvate + L-glutamate(1-) | cytosol | 2.6.1.5 | 0000000.0.peg.3115 [g281] or (0000000.0.peg.3171 [g622] and 0000000.0.peg.3609 [g623]) | -
IOR3: indolepyruvate ferredoxin oxidoreductase (hydroxyphenylpyvurate) | 3-(4-hydroxyphenyl)pyruvate + CoA + Oxidized ferredoxin + H+ ⇌ CO2 + Reduced ferredoxin + 4-Hydroxyphenylacetyl-CoA | cytosol | 1.2.7.8 | - | -
IOR2: indolepyruvate ferredoxin oxidoreductase (phenylpyvurate) | CoA + Oxidized ferredoxin + H+ + keto-phenylpyruvate ⇌ CO2 + Reduced ferredoxin + phenylacetyl-CoA(4-) | cytosol | 1.2.7.8 | - | -
TRPAS2: Tryptophanase (L-tryptophan) | H2O + L-tryptophan ⇌ Indole + Ammonium + pyruvate | cytosol | 4.1.99.1 | 0000000.0.peg.3868 [g740] | -
CHORM: chorismate mutase | chorismate → Prephenate | cytosol | 5.4.99.5 | 702444.3.peg.3114 [g198] | -
PPND: prephenate dehydrogenase | NAD+ + Prephenate → 3-(4-hydroxyphenyl)pyruvate + CO2 + NADH | cytosol | 1.3.1.12 | 702444.3.peg.3113 [g487] | -
PPND2: PrephenateNADP+ oxidoreductase(decarboxylating) | NADP+ + Prephenate → 3-(4-hydroxyphenyl)pyruvate + CO2 + NADPH | cytosol | 1.3.1.13 | 0000000.0.peg.3113 [g640] | -
PPNDH: prephenate dehydratase | H+ + Prephenate → CO2 + H2O + keto-phenylpyruvate | cytosol | 4.2.1.51 | 702444.3.peg.3116 [g641] | -
IGPS: indole-3-glycerol-phosphate synthase | 1-(2-Carboxyphenylamino)-1-deoxy-D-ribulose 5-phosphate + H+ → C-(3-Indolyl)-glycerol 3-phosphate + CO2 + H2O | cytosol | 4.1.1.48 | 702444.3.peg.4191 [g428] | -
TRPS1: tryptophan synthase (indoleglycerol phosphate) | C-(3-Indolyl)-glycerol 3-phosphate + L-serine → Glyceraldehyde 3-phosphate + H2O + L-tryptophan | cytosol | 4.2.1.20 | 702444.3.peg.3356 [g741] and 702444.3.peg.4179 [g742] | -

Genes: 702444.3.peg.4190, 702444.3.peg.4188, 702444.3.peg.4189, 702444.3.peg.3114, 702444.3.peg.1108, 0000000.0.peg.3114, 0000000.0.peg.2254, 0000000.0.peg.4661, 702444.3.peg.4191, 0000000.0.peg.3115, 0000000.0.peg.3171, 0000000.0.peg.3609, 702444.3.peg.3113, 0000000.0.peg.3113, 702444.3.peg.3116, 702444.3.peg.3939, 0000000.0.peg.3296, 702444.3.peg.2096, 0000000.0.peg.3868, 702444.3.peg.3356, 702444.3.peg.4179